One subsystem of SRR9219823.asm1 (Gibbons-Lab/2021_microbiome_course_data), a genome-scale metabolic model of an organism or community that the file does not name: 24 reactions and 31 genes.
The model file names no subsystems; reactions are grouped by the subsystem or pathway that their identifiers have in BiGG, VMH, KEGG or MetaCyc, so a group may be only a fragment of its pathway.

1. 3-hydroxyisobutyryl-CoA hydrolase, EC 3.1.2.4
   (S)-3-Hydroxyisobutyryl-CoA + H2O => 3-Hydroxy-2-methylpropanoate + Coenzyme A + H+  (cytosol)

2. 3-hydroxyisobutyrate dehydrogenase, EC 1.1.1.35
   3-Hydroxy-2-methylpropanoate + Nicotinamide adenine dinucleotide => H+ + (S)-Methylmalonate semialdehyde + Nicotinamide adenine dinucleotide - reduced  (cytosol)
   Genes: k141_136_83

3. L 3 aminoisobutyrate transaminase
   L-Alanine + (S)-Methylmalonate semialdehyde <=> L-3-Amino-isobutanoate + Pyruvate  (cytosol)
   Genes: k141_77_207

4. 2-aceto-2-hydroxybutanoate synthase, EC 2.2.1.6
   2-Oxobutanoate + H+ + Pyruvate => (S)-2-Aceto-2-hydroxybutanoate + CO2  (cytosol)
   Genes: k141_47_60 or k141_47_61 or k141_59_83 or k141_86_4 or (k141_47_60 and k141_47_61) or (k141_47_60 and k141_59_83) or (k141_47_60 and k141_77_60) or (k141_47_60 and k141_86_4) or (k141_85_10 and k141_85_9) or (k141_86_4 and k141_86_5)

5. Ketol-acid reductoisomerase (2-Acetolactate), EC 1.1.1.86
   (S)-2-Aceto-2-hydroxybutanoate + H+ + Nicotinamide adenine dinucleotide phosphate - reduced <=> (R)-2,3-Dihydroxy-3-methylpentanoate + Nicotinamide adenine dinucleotide phosphate  (cytosol)
   Genes: k141_86_10

6. Dihydroxy-acid dehydratase (2,3-dihydroxy-3-methylpentanoate), EC 4.2.1.9
   (R)-2,3-Dihydroxy-3-methylpentanoate => (S)-3-Methyl-2-oxopentanoate + H2O  (cytosol)
   Genes: k141_158_47 or k141_86_7

7. Isoleucine transaminase, EC 2.6.1.42
   2-Oxoglutarate + L-Isoleucine <=> (S)-3-Methyl-2-oxopentanoate + L-Glutamate  (cytosol)
   Genes: k141_135_46 or k141_86_6

8. Leucine transaminase, EC 2.6.1.42, 2.6.1.6, 2.6.1.67
   2-Oxoglutarate + L-Leucine <=> 4-Methyl-2-oxopentanoate + L-Glutamate  (cytosol)
   Genes: k141_135_46 or k141_86_6

9. Leucine transaminase (irreversible), EC 2.6.1.42, 2.6.1.6, 2.6.1.67
   4-Methyl-2-oxopentanoate + L-Glutamate => 2-Oxoglutarate + L-Leucine  (cytosol)
   Genes: k141_116_85 or k141_86_6

10. Valine transaminase, EC 2.6.1.42, 2.6.1.6
   2-Oxoglutarate + L-Valine <=> 3-Methyl-2-oxobutanoate + L-Glutamate  (cytosol)
   Genes: k141_135_46 or k141_86_6

11. 2-isopropylmalate synthase, EC 2.3.3.13
   3-Methyl-2-oxobutanoate + Acetyl-CoA + H2O => 3-Carboxy-3-hydroxy-4-methylpentanoate + Coenzyme A + H+  (cytosol)
   Genes: k141_47_63

12. 2-isopropylmalate hydratase, EC 4.2.1.33
   2-Isopropylmaleate + H2O <=> 3-Carboxy-3-hydroxy-4-methylpentanoate  (cytosol)
   Genes: k141_47_65 or k141_47_66 or (k141_47_65 and k141_47_66)

13. Valine-pyruvate aminotransferase, EC 2.6.1.66
   3-Methyl-2-oxobutanoate + L-Alanine <=> Pyruvate + L-Valine  (cytosol)
   Genes: k141_40_35

14. Acetolactate synthase, EC 2.2.1.6
   H+ + 2 Pyruvate => (S)-2-Acetolactate + CO2  (cytosol)
   Genes: k141_47_60 or k141_47_61 or k141_59_83 or k141_86_4 or k141_86_8 or (k141_47_60 and k141_47_61) or (k141_47_60 and k141_77_60) or (k141_47_60 and k141_86_4) or (k141_85_10 and k141_85_9) or (k141_86_4 and k141_86_5)

15. Ketol-acid reductoisomerase (2,3-dihydroxy-3-methylbutanoate), EC 1.1.1.383, 1.1.1.86
   (R)-2,3-Dihydroxy-3-methylbutanoate + Nicotinamide adenine dinucleotide phosphate <=> (S)-2-Acetolactate + H+ + Nicotinamide adenine dinucleotide phosphate - reduced  (cytosol)
   Genes: k141_86_10

16. Dihydroxy-acid dehydratase (2,3-dihydroxy-3-methylbutanoate), EC 4.2.1.9
   (R)-2,3-Dihydroxy-3-methylbutanoate => 3-Methyl-2-oxobutanoate + H2O  (cytosol)
   Genes: k141_158_47 or k141_86_7

17. IBHH
   2 methylbutyraldehyde + Nicotinamide adenine dinucleotide - reduced <=> H+ + Isobutanol + Nicotinamide adenine dinucleotide  (cytosol)
   Genes: k141_117_35 or k141_40_54

18. 3-isopropylmalate dehydrogenase, EC 1.1.1.85
   3-Carboxy-2-hydroxy-4-methylpentanoate + Nicotinamide adenine dinucleotide => 3-Carboxy-4-methyl-2-oxopentanoate + H+ + Nicotinamide adenine dinucleotide - reduced  (cytosol)
   Genes: k141_135_89 or k141_158_101 or k141_47_64

19. 2-Oxo-4-methyl-3-carboxypentanoate decarboxylation, EC 1.1.1.85
   3-Carboxy-4-methyl-2-oxopentanoate + H+ => 4-Methyl-2-oxopentanoate + CO2  (cytosol)
   Genes: k141_135_89 or k141_47_64 (can also be spontaneous)

20. 3-isopropylmalate dehydratase, EC 4.2.1.33
   3-Carboxy-2-hydroxy-4-methylpentanoate <=> 2-Isopropylmaleate + H2O  (cytosol)
   Genes: k141_47_65 or k141_47_66 or (k141_47_65 and k141_47_66)

21. Isovaleryl CoA synthetase
   3-Methylbutanoic acid + ATP + Coenzyme A => AMP + Isovaleryl-CoA + Diphosphate  (cytosol)
   Genes: k141_94_189

22. Methylmalonate semialdehyde dehydrogenase, EC 1.2.1.27
   2-Methyl-3-oxopropanoate + Coenzyme A + Nicotinamide adenine dinucleotide => CO2 + Nicotinamide adenine dinucleotide - reduced + Propanoyl-CoA  (cytosol)
   Genes: k141_104_90

23. L-threonine deaminase, EC 4.3.1.19
   L-Threonine => 2-Oxobutanoate + Ammonium  (cytosol)
   Genes: k141_136_76 or k141_158_87 or k141_41_57 or k141_47_60 or k141_47_61 or k141_86_8

24. Isoleucine biosynthesi step i
   2-Oxobutanoate + Hydroxy ethyl Thiamin diphosphate => (S)-2-Aceto-2-hydroxybutanoate + Thiamine diphosphate  (cytosol)
   Genes: (k141_47_60 and k141_47_61) or (k141_85_10 and k141_85_9) or (k141_86_4 and k141_86_5)

Genes: k141_77_207, k141_47_60, k141_47_61, k141_59_83, k141_86_4, k141_77_60, k141_85_10, k141_85_9, k141_86_5, k141_86_8, k141_158_47, k141_86_7, k141_136_83, k141_117_35, k141_40_54, k141_135_46, k141_86_6, k141_135_89, k141_158_101, k141_47_64, k141_47_65, k141_47_66, k141_47_63, k141_94_189, k141_86_10, k141_116_85, k141_104_90, k141_136_76, k141_158_87, k141_41_57, k141_40_35

Subsystem: Valine, leucine, and isoleucine metabolism